Purine metabolism in Saccharomyces cerevisiae
Subsystem of Lahtvee2016 - Automatically generated model for S. cerevisiae - osmo400_2 (BioModels MODEL1511100013), a genome-scale metabolic model of Saccharomyces cerevisiae. It holds 19 reactions.

reaction | equation | compartment | EC | gene rule | PMID
Phosphoribosylaminoimidazole-succinocarboxamide synthase | ATP + L-aspartate + 1-(5-phospho-D-ribosyl)-5-amino-4-imidazolecarboxylate ⇌ ADP + (2S)-2-[5-amino-1-(5-phospho-beta-D-ribosyl)imidazole-4-carboxamido]succinic acid + phosphate | cytosol | 6.3.2.6 | - | -
Adenylosuccinate lyase | (2S)-2-[5-amino-1-(5-phospho-beta-D-ribosyl)imidazole-4-carboxamido]succinic acid ⇌ fumarate + 5-amino-1-(5-phospho-D-ribosyl)imidazole-4-carboxamide | cytosol | 4.3.2.2 | - | -
Phosphoribosylaminoimidazolecarboxamide formyltransferase | 10-formyltetrahydrofolate + 5-amino-1-(5-phospho-D-ribosyl)imidazole-4-carboxamide ⇌ 5-formamido-1-(5-phospho-D-ribosyl)imidazole-4-carboxamide + tetrahydrofolate | cytosol | 2.1.2.3 | - | -
IMP cyclohydrolase | 5-formamido-1-(5-phospho-D-ribosyl)imidazole-4-carboxamide ⇌ IMP + H2O | cytosol | 3.5.4.10 | - | -
Adenylosuccinate synthetase | IMP + GTP + L-aspartate → GDP + N6-(1,2-dicarboxyethyl)-AMP + phosphate | cytosol | 6.3.4.4 | - | -
Adenylosuccinate lyase | N6-(1,2-dicarboxyethyl)-AMP ⇌ AMP + fumarate | cytosol | 4.3.2.2 | - | -
Probable inosine-5'-monophosphate dehydrogenase IMD3 | IMP + NAD(+) + H2O → xanthosine 5'-phosphate + NADH | cytosol | 1.1.1.205 | - | -
GMP synthase [glutamine-hydrolyzing] | xanthosine 5'-phosphate + ATP + L-glutamine + H2O → AMP + GMP + L-glutamate + diphosphate | cytosol | 6.3.5.2 | - | -
Guanylate kinase | GMP + ATP ⇌ ADP + GDP | cytosol | 2.7.4.8 | - | -
Guanylate kinase | GMP + dATP ⇌ GDP + dADP | cytosol | 2.7.4.8 | - | -
Phosphoribosylaminoimidazole carboxylase | 1-(5-phospho-D-ribosyl)-5-amino-4-imidazolecarboxylate ⇌ 5-amino-1-(5-phospho-D-ribosyl)imidazole + CO2 | cytosol | 4.1.1.21 | - | -
Amidophosphoribosyltransferase | L-glutamine + 5-phospho-alpha-D-ribose 1-diphosphate + H2O → 5-phospho-D-ribosylamine + L-glutamate + diphosphate | cytosol | 2.4.2.14 | - | -
Phosphoribosylamine--glycine ligase | ATP + glycine + 5-phospho-D-ribosylamine ⇌ ADP + N(1)-(5-phospho-D-ribosyl)glycinamide + phosphate | cytosol | 6.3.4.13 | - | -
Phosphoribosylglycinamide formyltransferase | 10-formyltetrahydrofolate + N(1)-(5-phospho-D-ribosyl)glycinamide → tetrahydrofolate + N(2)-formyl-N(1)-(5-phospho-D-ribosyl)glycinamide | cytosol | 2.1.2.2 | - | -
Phosphoribosylformylglycinamidine synthase | ATP + L-glutamine + N(2)-formyl-N(1)-(5-phospho-D-ribosyl)glycinamide + H2O → ADP + L-glutamate + 2-formamido-N(1)-(5-phospho-D-ribosyl)acetamidine + phosphate | cytosol | 6.3.5.3 | - | -
Phosphoribosylformylglycinamidine cyclo-ligase | ATP + 2-formamido-N(1)-(5-phospho-D-ribosyl)acetamidine → ADP + 5-amino-1-(5-phospho-D-ribosyl)imidazole + phosphate | cytosol | 6.3.3.1 | - | -
AMP deaminase | AMP + H2O → IMP + NH3 | cytosol | 3.5.4.6 | - | -
ATP adenylyltransferase | ADP + ATP → P1,P4-bis(5'-adenosyl) tetraphosphate + phosphate | cytosol | 2.7.7.53 | - | -
Guanylate kinase | dGMP + ATP ⇌ dGDP + ADP | cytosol | 2.7.4.8 | - | -